# Cardiolipin Biosynthesis CL(8:0/10:0/a-13:0/a-13:0) (SMP0667420)

Organism: Rattus norvegicus
Category: Metabolite Pathway / Metabolic
Propagated by homology from SMP0226508

## Description
Cardiolipin (CL) is an important component of the inner mitochondrial membrane where it constitutes about 20% of the total lipid composition. It is essential for the optimal function of numerous enzymes that are involved in mitochondrial energy metabolism (Wikipedia). Cardiolipin biosynthesis occurs mainly in the mitochondria, but there also exists an alternative synthesis route for CDP-diacylglycerol that takes place in the endoplasmic reticulum. This second route may supplement this pathway. All membrane-localized enzymes are coloured dark green in the image. First, dihydroxyacetone phosphate (or glycerone phosphate) from glycolysis is used by the cytosolic enzyme glycerol-3-phosphate dehydrogenase [NAD(+)] to synthesize sn-glycerol 3-phosphate. Second, the mitochondrial outer membrane enzyme glycerol-3-phosphate acyltransferase esterifies an acyl-group to the sn-1 position of sn-glycerol 3-phosphate to form 1-acyl-sn-glycerol 3-phosphate (lysophosphatidic acid or LPA). Third, the enzyme 1-acyl-sn-glycerol-3-phosphate acyltransferase converts LPA into phosphatidic acid (PA or 1,2-diacyl-sn-glycerol 3-phosphate) by esterifying an acyl-group to the sn-2 position of the glycerol backbone. PA is then transferred to the inner mitochondrial membrane to continue cardiolipin synthesis. Fourth, magnesium-dependent phosphatidate cytidylyltransferase catalyzes the conversion of PA into CDP-diacylglycerol. Fifth, CDP-diacylglycerol--glycerol-3-phosphate 3-phosphatidyltransferase synthesizes phosphatidylglycerophosphate (PGP). Sixth, phosphatidylglycerophosphatase and protein-tyrosine phosphatase dephosphorylates PGP to form phosphatidylglycerol (PG). Last, cardiolipin synthase catalyzes the synthesis of cardiolipin by transferring a phosphatidyl group from a second CDP-diacylglycerol to PG. It requires a divalent metal cation cofactor.

## References
PMID 15057822, PMID 22673903, PMID 15489334, PMID 15632090